One subsystem of AGORA2 Bacillus cereus VDM034, a genome-scale metabolic model of Bacillus cereus VDM034, version 2.01: 5 reactions and 5 genes.

reaction | equation | compartment | EC | gene rule | PMID
CMP-N-acetylneuraminate:alpha-N-acetylneuraminyl-2,3-beta-D-galactoside alpha-2,8-N-acetylneuraminyltransferase | CMP-N-acetyl-beta-neuraminate(2-) + alpha-N-acetylneuraminosyl-(2->3)-beta-D-galactosyl-(1->4)-beta-D-glucosylceramide(1-) <-> CMP + GD3 + H+ | cytosol | - | IKO_RS17105 | -
CMP-N-acetylneuraminate:alpha-N-acetylneuraminyl-2,3-beta-D-galactoside alpha-2,8-N-acetylneuraminyltransferase | alpha-N-Acetylneuraminyl-2,3-beta-D-galactosyl-R + CMP-N-acetyl-beta-neuraminate(2-) <-> alpha-N-Acetylneuraminyl-2,8-alpha-N-acetylneuraminyl-2,3-beta-D- galactosyl-R + CMP + H+ | cytosol | - | IKO_RS17105 | -
Acylneuraminyl hydrolase | N-acetylneuraminate + GT1b <-> GQ1 + H2O | cytosol | - | IKO_RS14950 or IKO_RS11705 | -
Acylneuraminyl hydrolase | N-acetylneuraminate + D-galactosyl-N-acylsphingosine + H+ <-> N-Acetylneuraminyl-Galactosylceramide + H2O | cytosol | - | IKO_RS14950 or IKO_RS11705 | -
D-Galactosyl-N-acetyl-D-galactosaminyl-(N-acetylneuraminyl)-D- galactosyl-D-glucosylceramide galactohydrolase | ganglioside GM1 + H2O <-> N-Acetyl-D-galactosaminyl-1,4-beta-N-acetylneuraminyl-2,3-alpha-D- galactosyl-1,4-beta-D-glucosylceramide + D-Galactose | cytosol | - | IKO_RS26750 or IKO_RS24925 | -

Genes: IKO_RS17105, IKO_RS14950, IKO_RS11705, IKO_RS26750, IKO_RS24925

Subsystem: N-glycan degradation